Exchange and demand reactions in Blautia sp. CAG:257 (metagenomic species pangenome msp_0052)
Subsystem of Gut microbiome atlas model msp_0052, a genome-scale metabolic model of Blautia sp. CAG:257 (metagenomic species pangenome msp_0052). It holds 143 reactions.

Boundary reactions, boundary, both ways: Cl-; Cu2+; Mg; Ca2+; H2O; H2; Fe2+; fe3; L-Alanine; L-Arginine; L-Asparagine; L-Aspartate; L-Cysteine; L-Glutamate; L-Glutamine; L-Histidine; L-Isoleucine; L-Leucine; L-Lysine; L-Methionine; L-Phenylalanine; L-Threonine; L-Tryptophan; L-Tyrosine; L-Valine; Glycine; L-Proline; Mn2+; Co2+; Folate; H+; Zn2+; L-Serine.
Boundary reactions, boundary, closed by default: Sulfate; Nitrite; O2; H2S; Amylotriose; BIOT; Cytidine; Cytosine; D-Alanine; Deoxyguanosine; Deoxyinosine; Deoxyuridine; Glycerol; GSH; Guanine; Homocysteine; L-Inositol; Ornithine; PPi; XAN; 5'-Deoxyadenosine; Calomide; Carnosine; Cbl; Citrate; Cys-Gly; Dulcose; Glycolaldehyde; Maltohexaose; Methanol; N-Acetyl-D-glucosamine; PM; Putrescine; Salicin; Sorbitol; Spermidine; Taurine; Thiamin; TRHL; Ursin; Vitamin B12r; Oxidized glutathione; Adenine; Nicotinamide; D-Glutamate; Nitrate; N-Acetyl-D-mannosamine; Siroheme; Menaquinone 7; 2-Demethylmenaquinone 8; Menaquinone 8; Ubiquinone-8; ABEE; Neu5Ac; Nicotinamide ribonucleotide; 1,2-Diacyl-sn-glycerol dioctadecanoyl; L-Fucose; Arabinan; Linolenate; Amylose; Linoleate; Melitose; H2O2; Sulfite.
Boundary reactions, boundary, leaves the system: NH3; Biomass; D-Lactate; Ethanol; Formate; L-Lactate; Propionate; CO2; Acetate; Succinate; Acetaldehyde; Choline; Acetoacetate; Formaldehyde; Fumarate; indol; Isovaleric acid; NO.
Boundary reactions, boundary, enters the system: Phosphate; D-Glucose; Adenosine; AMP; Deoxyadenosine; Deoxycytidine; D-Ribose; Heme; HYXN; Inosine; LACT; L-Arabinose; Maltose; Niacin; Pyridoxal; Riboflavin; Sucrose; Thyminose; Uracil; Uridine; D-Arabinose; PAN; D-Fructose; D-Mannose; beta D-Galactose; Starch; Melibiose; N2.